One subsystem of Model Exported from COBRA Toolbox (hongzhonglu/yeast_GEM_multi_omics_analysis), a genome-scale metabolic model of Saccharomyces cerevisiae S288C: 14 reactions and 12 genes.

1. aldehyde dehydrogenase (indole-3-acetaldehyde, NAD)
   H2O + indol-3-ylacetaldehyde + NAD => 2 H+ + indole-3-acetate + NADH  (cytoplasm)
   Genes: ALD4

2. aldehyde dehydrogenase (indole-3-acetaldehyde, NADP)
   H2O + indol-3-ylacetaldehyde + NADP(+) => 2 H+ + indole-3-acetate + NADPH  (cytoplasm)
   Genes: ALD5 or ALD4

3. indole-3-pyruvate decarboxylase
   H+ + indole-3-pyruvate => CO2 + indol-3-ylacetaldehyde  (cytoplasm)
   Genes: PDC6 or PDC1 or PDC5

4. aldehyde dehydrogenase (indole-3-acetaldehyde, NADP)
   H2O + indol-3-ylacetaldehyde + NADP(+) => 2 H+ + indole-3-acetate + NADPH  (cytoplasm)
   Genes: ALD6

5. L-tryptophan:oxygen 2,3-oxidoreductase (decyclizing)
   L-tryptophan + oxygen => N-formyl-L-kynurenine  (cytoplasm)
   Genes: BNA2

6. N-formyl-L-kynurenine amidohydrolase
   H2O + N-formyl-L-kynurenine => formate + H+ + L-kynurenine  (cytoplasm)
   Genes: BNA7

7. kynurenine 3-monooxygenase
   H+ + L-kynurenine + NADPH + oxygen => 3-hydroxy-L-kynurenine + H2O + NADP(+)  (cytoplasm)
   Genes: BNA4

8. 3-hydroxy-L-kynurenine hydrolase
   3-hydroxy-L-kynurenine + H2O => 3-hydroxyanthranilate + H+ + L-alanine  (cytoplasm)
   Genes: BNA5
   Note: model.S(601,40) curated (PR #222)

9. 3-hydroxyanthranilate 3,4-dioxygenase
   3-hydroxyanthranilate + oxygen => 2-amino-3-carboxymuconate-6-semialdehyde  (cytoplasm)
   Genes: BNA1
   Note: KEGG ID curated (PR #220) | model.S(601,42) curated (PR #222)

10. spontaneous 2-amino-3-carboxymuconate-6-semialdehyde to quinolinate
   2-amino-3-carboxymuconate-6-semialdehyde => H+ + H2O + quinolinate  (cytoplasm)
   Note: model.S(601,849) curated (PR #222)

11. kynurenine aminotransferase
   L-kynurenine + pyruvate <=> H2O + L-alanine + kynurenic acid  (cytoplasm)
   Genes: BNA3
   Note: MetaNetX ID curated (PR #220) | alternative MetaNetX ID MNXR99596 (PR #220) | model.S(610,847) curated (PR #222)

12. spontaneous kynurenic acid to quinaldic acid
   2 H+ + NADPH + kynurenic acid => H2O + NADP(+) + quinaldic acid  (cytoplasm)
   Note: MetaNetX ID curated (PR #220) | KEGG ID curated (PR #220) | model.S(951,848) curated (PR #222) | model.S(955,848) curated (PR #222) | model.S(610,848) curated (PR #222) | model.S(601,848) curated (PR #222)

13. 3-hydroxykynurenine aminotransferase (2-oxoglutarate)
   2-oxoglutarate + 3-hydroxy-L-kynurenine => H2O + L-glutamate + xanthurenate  (cytoplasm)
   Genes: BNA3
   Note: New rxns from databases curation (PR #304)

14. kynurenine aminotransferase (2-oxoglutarate)
   2-oxoglutarate + L-kynurenine => L-glutamate + 4-(2-aminophenyl)-2,4-dioxobutanoate  (cytoplasm)
   Genes: BNA3
   Note: New rxns from databases curation (PR #304)

Subsystem: Tryptophan metabolism